One subsystem of 177416.18 (emmamglass/PATHGENN), a genome-scale metabolic model of Francisella tularensis subsp. tularensis SCHU S4: 17 reactions and 17 genes.
The model file names no subsystems; reactions are grouped by the subsystem or pathway that their identifiers have in BiGG, VMH, KEGG or MetaCyc, so a group may be only a fragment of its pathway.
The model names genes by KEGG entries, such as sper:EW093_10120. These are probably homologs, not this organism's own genes.

1. NAD diphosphatase, EC 3.6.1.22, 3.6.1.9
   H2O + NAD -> AMP + 2 H+ + Nicotinamide ribonucleotide  (cytosol)
   Genes: mpa:MAP_3299c or sper:EW093_10120

2. Atp:Nicotinamide-Nucleotide Adenylyltransferase, Nucleus, EC 2.7.7.1, 2.7.7.18
   ATP + Nicotinamide ribonucleotide <-> NAD + PPi  (cytosol)
   Genes: gdj:Gdia_1083 or ftu:FTT_0386

3. Nicotinamide-D-ribonucleotide amidohydrolase, EC 3.5.1.42
   H2O + Nicotinamide ribonucleotide <-> NH3 + Nicotinate ribonucleotide  (cytosol)
   Genes: fmi:F0R74_01995

4. Deamino-NAD+ nucleotidohydrolase, EC 3.6.1.22, 3.6.1.9
   Deamido-NAD + H2O <-> Nicotinate ribonucleotide + AMP + 2 H+  (cytosol)
   Genes: mpa:MAP_3299c or sper:EW093_10120

5. Nicotinate Phosphoribosyltransferase, EC 2.4.2.11
   PPi + Nicotinate ribonucleotide <-> PRPP + Niacin  (cytosol)
   Genes: aaxa:NCTC10138_01451

6. Nicotinamide-D-Ribonucleotide:Diphosphate Phospho-Alpha-D-Ribosyltransferase, EC 2.4.2.12
   Nicotinamide + PRPP -> Nicotinamide ribonucleotide + PPi  (cytosol)
   Genes: ftu:FTT_1534c

7. Nicotinamidase, EC 3.5.1.19, 3.5.1.4
   H2O + Nicotinamide <-> Niacin + NH3  (cytosol)
   Genes: saf:SULAZ_0696 or ave:Arcve_0872

8. Nicotinate D-ribonucleoside:orthophosphate ribosyltransferase, EC 2.4.2.1
   Nicotinate D-ribonucleoside + Phosphate <-> H+ + Niacin + Ribose 1-phosphate  (cytosol)
   Genes: ftu:FTT_0766

9. N-Ribosylnicotinamide:orthophosphate ribosyltransferase, EC 2.4.2.1
   N-Ribosylnicotinamide + Phosphate <-> H+ + Nicotinamide + Ribose 1-phosphate  (cytosol)
   Genes: ftu:FTT_0766

10. Atp:Nicotinamide-Nucleotide Adenylyltransferase, Nucleus, EC 2.7.7.1, 2.7.7.18
   ATP + Nicotinate ribonucleotide -> PPi + Deamido-NAD  (cytosol)
   Genes: gdj:Gdia_1083 or ftu:FTT_0386

11. Nad(+) Synthase (Glutamine-Hydrolysing), EC 6.3.5.1
   H2O + ATP + L-Glutamine + Deamido-NAD -> NAD + PPi + AMP + L-Glutamate + 2 H+  (cytosol)
   Genes: lhk:LHK_01269

12. Nad(+) Synthetase, EC 6.3.1.5, 6.3.5.1
   ATP + NH3 + Deamido-NAD -> NAD + PPi + AMP + 2 H+  (cytosol)
   Genes: ftu:FTT_1259

13. Nad(P)(+) Transhydrogenase (B-Specific), EC 1.6.1.1, 1.6.1.2, 1.6.1.3
   NAD + NADPH <-> NADH + NADP  (cytosol)
   Genes: ftu:FTT_0684c

14. 6-hydroxynicotinate 3-monooxygenase, EC 1.14.13.114
   6-Hydroxynicotinate + NADH + O2 + 2 H+ -> 2,5-Dihydroxypyridine + H2O + NAD + CO2  (cytosol)
   Genes: ftl:FTL_0901

15. Rxnbwi-19.X, EC 2.7.1.23
   ATP + NAD <-> NADP + ADP + H+  (cytosol)
   Genes: ftu:FTT_1432c

16. L-Aspartate Oxidase, EC 1.4.3.16
   O2 + L-Aspartate -> H2O2 + Iminoaspartate  (cytosol)
   Genes: ftu:FTT_1467c

17. Quinolinate Synthase, EC 2.5.1.72
   Iminoaspartate + Glycerone-phosphate -> Quinolinate + 2 H2O + Phosphate + H+  (cytosol)
   Genes: ftu:FTT_1469c

Genes: ftu:FTT_1534c, saf:SULAZ_0696, ave:Arcve_0872, mpa:MAP_3299c, sper:EW093_10120, ftu:FTT_1469c, aaxa:NCTC10138_01451, lhk:LHK_01269, ftu:FTT_0684c, ftu:FTT_0766, gdj:Gdia_1083, ftu:FTT_0386, ftl:FTL_0901, ftu:FTT_1432c, ftu:FTT_1259, ftu:FTT_1467c, fmi:F0R74_01995

Subsystem: Nicotinate and nicotinamide metabolism